Phenylalanine metabolism in Gardnerella vaginalis
Subsystem of 2702.96 (emmamglass/bacterialvaginosis_interactions), a genome-scale metabolic model of Gardnerella vaginalis. It holds 8 reactions and 14 genes.
The model file names no subsystems; reactions are grouped by the subsystem or pathway that their identifiers have in BiGG, VMH, KEGG or MetaCyc, so a group may be only a fragment of its pathway.
The model names genes by KEGG entries, such as mdv:C5Q96_00430. These are probably homologs, not this organism's own genes.

1. Phenylalanine Transaminase (rxn38254_c), EC 2.6.1.1, 2.6.1.5, 2.6.1.57
   Phenylpyruvate + L-Glutamate <=> L-Phenylalanine + 2-Oxoglutarate  (cytosol)
   Genes: mdv:C5Q96_00430 or bgx:ESN35_09405 or bgx:ESN35_02905

2. Phenylpyruvate keto-enol-isomerase (rxn01004_c), EC 5.3.2.1
   Phenylpyruvate <=> enol-Phenylpyruvate  (cytosol)
   Genes: tki:TKV_c07050

3. 2-phenylacetamide amidohydrolase (rxn32389_c), EC 3.5.1.4
   2-Phenylacetamide + H2O + H+ <=> NH3 + PACT  (cytosol)
   Genes: vei:Veis_0353 or lagg:B0E33_10030

4. Phenylacetate-Coa Ligase (rxn30045_c), EC 6.2.1.30
   PACT + ATP + CoA => Phenylacetyl-CoA + PPi + AMP + 2 H+  (cytosol)
   Genes: dba:Dbac_1405 or dwd:DSCW_47150 or dalk:DSCA_28400 or dov:DSCO28_35770

5. Phenylacetyl-Coa:Oxygen Oxidoreductase (1,2-Epoxidizing) (rxn16679_c), EC 1.14.13.149
   NADPH + O2 + H+ + Phenylacetyl-CoA => 2-(1,2-Epoxy-1,2-dihydrophenyl)acetyl-CoA + H2O + NADP  (cytosol)
   Genes: rpi:Rpic_4564

6. Acetaldehyde Dehydrogenase (Acetylating) (rxn32711_c), EC 1.2.1.10
   NAD + CoA + Acetaldehyde <=> NADH + Acetyl-CoA + H+  (cytosol)
   Genes: sij:SCIP_0189

7. Phenylglyoxylate:Nad+ Oxidoreductase (Coa Benzoylating) (rxn01772_c), EC 1.2.1.58
   Benzoylformate + NAD + CoA <=> Benzoyl-CoA + NADH + CO2  (cytosol)
   Genes: magx:XM1_3887

8. Caffeoyl-CoA O-methyltransferase (rxn33688_c), EC 2.1.1.104
   Caffeoyl-CoA + S-Adenosyl-L-methionine <=> Feruloyl-CoA + S-Adenosyl-homocysteine + H+  (cytosol)
   Genes: msd:MYSTI_06591

Genes: mdv:C5Q96_00430, bgx:ESN35_09405, bgx:ESN35_02905, tki:TKV_c07050, dba:Dbac_1405, dwd:DSCW_47150, dalk:DSCA_28400, dov:DSCO28_35770, vei:Veis_0353, lagg:B0E33_10030, sij:SCIP_0189, magx:XM1_3887, msd:MYSTI_06591, rpi:Rpic_4564